# Cardiolipin Biosynthesis CL(18:1(9Z)/20:4(5Z,8Z,11Z,14Z)/16:1(9Z)/22:5(7Z,10Z,13Z,16Z,19Z)) (SMP0654430)

Organism: Rattus norvegicus
Category: Metabolite Pathway / Metabolic

## Summary
Cardiolipin (CL) is an important component of the inner mitochondrial membrane where it constitutes about 20% of the total lipid composition. It is essential for the optimal function of numerous enzymes that are involved in mitochondrial energy metabolism (Wikipedia). Cardiolipin biosynthesis occurs mainly in the mitochondria, but there also exists an alternative synthesis route for CDP-diacylglycerol that takes place in the endoplasmic reticulum. This second route may supplement this pathway. All membrane-localized enzymes are coloured dark green in the image. First, dihydroxyacetone phosphate (or glycerone phosphate) from glycolysis is used by the cytosolic enzyme glycerol-3-phosphate dehydrogenase [NAD(+)] to synthesize sn-glycerol 3-phosphate. Second, the mitochondrial outer membrane enzyme glycerol-3-phosphate acyltransferase esterifies an acyl-group to the sn-1 position of sn-glycerol 3-phosphate to form 1-acyl-sn-glycerol 3-phosphate (lysophosphatidic acid or LPA). Third, the enzyme 1-acyl-sn-glycerol-3-phosphate acyltransferase converts LPA into phosphatidic acid (PA or 1,2-diacyl-sn-glycerol 3-phosphate) by esterifying an acyl-group to the sn-2 position of the glycerol backbone. PA is then transferred to the inner mitochondrial membrane to continue cardiolipin synthesis. Fourth, magnesium-dependent phosphatidate cytidylyltransferase catalyzes the conversion of PA into CDP-diacylglycerol. Fifth, CDP-diacylglycerol--glycerol-3-phosphate 3-phosphatidyltransferase synthesizes phosphatidylglycerophosphate (PGP). Sixth, phosphatidylglycerophosphatase and protein-tyrosine phosphatase dephosphorylates PGP to form phosphatidylglycerol (PG). Last, cardiolipin synthase catalyzes the synthesis of cardiolipin by transferring a phosphatidyl group from a second CDP-diacylglycerol to PG. It requires a divalent metal cation cofactor.

## References
PMID 15057822, PMID 22673903, PMID 15489334, PMID 15632090